One subsystem of AGORA2 Escherichia coli 180200, a genome-scale metabolic model of Escherichia coli 180200, version 2.01: 19 reactions and 12 genes.

1. 8-amino-7-oxononanoate synthase, EC 2.3.1.47
   L-alanine + H+ + Pimeloyl-CoA <-> 8-Amino-7-oxononanoate + CO2 + CoA  (cytosol)
   MetaNetX MNXR733

2. adenosylmethionine-8-amino-7-oxononanoate transaminase, EC 2.6.1.62
   8-Amino-7-oxononanoate + S-Adenosyl-L-methionine <-> S-Adenosyl-4-methylthio-2-oxobutanoate + 7,8-Diaminononanoate  (cytosol)
   Genes: 1116104.3.1048.peg
   MetaNetX MNXR700

3. dethiobiotin synthase, EC 6.3.3.3
   ATP + CO2 + 7,8-Diaminononanoate -> ADP + Dethiobiotin + 3 H+ + phosphate  (cytosol)
   Genes: 1116104.3.1052.peg or 1116104.3.1965.peg
   MetaNetX MNXR1455

4. Biotin synthase, EC 2.8.1.6
   S-Adenosyl-L-methionine + Dethiobiotin + Sulfur -> Biotin + 5-Deoxyadenosine + H+ + L-methionine  (cytosol)
   Genes: 1116104.3.1049.peg
   MetaNetX MNXR81823

5. Biotin-amide amidohydrolase
   Biotin amide + H2O <-> Biotin + Ammonium  (cytosol)
   Genes: WP_001295506.1 or EC180200_RS23350

6. Biotin sulfoxide reductase, EC 1.-.-.-
   d-biotin d-sulfoxide + H+ + NADH -> Biotin + H2O + NAD+  (cytosol)
   Genes: EC180200_RS21050
   MetaNetX MNXR26767

7. Biotin sulfoxide reductase, EC 1.-.-.-
   d-biotin d-sulfoxide + H+ + NADPH -> Biotin + H2O + NADP+  (cytosol)
   Genes: EC180200_RS21050
   MetaNetX MNXR26768

8. biotin-carboxyl-carrier-protein:carbon-dioxide ligase (ADP-forming)
   Holocarboxylase (biotin covalent bound to Lys residue of apoC) + ATP + Bicarbonate -> ADP + Carboxybiotin-carboxyl-carrier protein + H+ + phosphate  (cytosol)
   Genes: (EC180200_RS19545 and EC180200_RS19550 and unknown gene and EC180200_RS19695) or WP_000815511.1

9. Biotinidase (Biotin), EC 3.5.1.12
   Biocytin + H2O -> Biotin + L-lysine  (cytosol)
   Genes: EC180200_RS23350 or WP_001295506.1
   MetaNetX MNXR96331

10. Malonyl-CoA methyltransferase BioC, EC 2.1.1.197
   S-Adenosyl-L-methionine + Malonyl-CoA -> S-Adenosyl-L-homocysteine + Malonyl-CoA methyl ester  (cytosol)

11. Malonyl-CoA condensation catalyzed by FabH
   H+ + Malonyl-[acyl-carrier protein] + Malonyl-CoA methyl ester -> 3-ketoglutaryl-ACP methyl ester + CO2 + CoA  (cytosol)

12. 3-ketoacyl-ACP-reductase (FabG)
   3-ketoglutaryl-ACP methyl ester + H+ + NADPH -> 3-hydroxyglutaryl-ACP methyl ester + NADP+  (cytosol)

13. 3-hydroxyacyl-ACP-dehydratase (FabZ)
   3-hydroxyglutaryl-ACP methyl ester -> Enoylglutaryl-ACP methyl ester + H2O  (cytosol)

14. Enoyl-ACP-reductase (FabI)
   Enoylglutaryl-ACP methyl ester + H+ + NADPH -> Glutaryl-ACP methyl ester + NADP+  (cytosol)

15. Glutaryl-ACP condensation catalyzed by FabB or FabF
   Glutaryl-ACP methyl ester + H+ + Malonyl-[acyl-carrier protein] -> 3-ketopimeloyl-ACP methyl ester + acyl carrier protein + CO2  (cytosol)

16. 3-ketoacyl-ACP-reductase (FabG)
   3-ketopimeloyl-ACP methyl ester + H+ + NADPH -> 3-hydroxypimeloyl-ACP methyl ester + NADP+  (cytosol)

17. 3-hydroxyacyl-ACP-dehydratase (FabZ)
   3-hydroxypimeloyl-ACP methyl ester -> Enoylpimeloyl-ACP methyl ester + H2O  (cytosol)

18. Enoyl-ACP-reductase (FabI)
   Enoylpimeloyl-ACP methyl ester + H+ + NADPH -> NADP+ + Pimeloyl-ACP methyl ester  (cytosol)

19. Cleavage of ester from pimeloyl-ACP methyl ester (BioH), EC 3.1.1.85
   H2O + Pimeloyl-ACP methyl ester -> H+ + methanol + Pimeloyl-ACP  (cytosol)
   Genes: 1116104.3.3837_4.peg

Subsystem: Biotin metabolism